One subsystem of Lactobacillus paracasei subsp. paracasei CNCM I-2877 (Tjmoutinho/Lactobacillus), a genome-scale metabolic model of Lacticaseibacillus paracasei subsp. paracasei: 6 reactions and 6 genes.
The model file names no subsystems; reactions are grouped by the subsystem or pathway that their identifiers have in BiGG, VMH, KEGG or MetaCyc, so a group may be only a fragment of its pathway.

1. 1D-myo-Inositol 1-phosphate phosphohydrolase, EC 3.1.3.25
   H2O + Inositol 1-phosphate → Phosphate + L-Inositol  (cytosol)
   Genes: 1256195_._3_._peg_._1127

2. ATP:1D-myo-inositol-1,3,4,6-tetrakisphosphate 5-phosphotransferase, EC 2.7.1.140
   ATP + Inositol 1,3,4,6-tetrakisphosphate ⇌ ADP + Inositol 1,3,4,5,6-pentakisphosphate  (cytosol)
   Genes: 1256195_._3_._peg_._1510 or 1256195_._3_._peg_._1988

3. 1D-myo-Inositol 4-phosphate phosphohydrolase, EC 3.1.3.25
   H2O + Inositol 4-phosphate → Phosphate + L-Inositol  (cytosol)
   Genes: 1256195_._3_._peg_._1127

4. 2,4,6/3,5-Pentahydroxycyclohexanone hydro-lyase, EC 4.2.1.44
   2-Inosose → H2O + DKDI  (cytosol)
   Genes: 1256195_._3_._peg_._614

5. 3D-(3,5/4)-Trihydroxycyclohexane-1,2-dione acylhydrolase (decyclizing), EC 3.7.1.-, 3.7.1.22
   H2O + DKDI → H+ + 5-Deoxy glucuronic acid  (cytosol)
   Genes: 1256195_._3_._peg_._617

6. 5-Deoxy-glucuranate isomerase, EC 5.3.1.-
   5-Deoxy glucuronic acid ⇌ DKH  (cytosol)
   Genes: 1256195_._3_._peg_._2972

Genes: 1256195_._3_._peg_._1127, 1256195_._3_._peg_._1510, 1256195_._3_._peg_._1988, 1256195_._3_._peg_._2972, 1256195_._3_._peg_._614, 1256195_._3_._peg_._617

Subsystem: Inositol phosphate metabolism